KBase model GCF_001457475.1: Citrate cycle (TCA cycle)
Organism: Achromobacter xylosoxidans
11 reactions and 18 genes.
The model file names no subsystems; reactions are grouped by the subsystem or pathway that their identifiers have in BiGG, VMH, KEGG or MetaCyc, so a group may be only a fragment of its pathway.

- NAD + L-Malate ⇌ NADH + Oxaloacetate + H+ in the cytosol. (S)-malate:NAD+ oxidoreductase (EC 1.1.1.299, 1.1.1.37), encoded by AT699_RS02340 and AT699_RS19480 and AT699_RS07565.
- H2O + Acetyl-CoA + Oxaloacetate → CoA + H+ + Citrate in the cytosol. acetyl-CoA:oxaloacetate C-acetyltransferase (thioester-hydrolysing) (EC 2.3.3.1, 2.3.3.16, 2.3.3.3), encoded by AT699_RS16010 and AT699_RS27195 and AT699_RS07600.
- Citrate ⇌ H2O + cis-Aconitate in the cytosol. citrate hydro-lyase (cis-aconitate-forming) (EC 4.2.1.3, 4.2.1.4), encoded by AT699_RS23425 or (AT699_RS21250 and AT699_RS25425).
- Isocitrate ⇌ H2O + cis-Aconitate in the cytosol. isocitrate hydro-lyase (cis-aconitate-forming) (EC 4.2.1.3), encoded by AT699_RS23425 or (AT699_RS21250 and AT699_RS25425).
- ATP + CoA + Succinate ⇌ ADP + Phosphate + Succinyl-CoA in the cytosol. Succinate:CoA ligase (ADP-forming) (EC 6.2.1.5), encoded by AT699_RS08680 and AT699_RS08675.
- Succinyl-CoA + Dihydrolipoamide ⇌ CoA + S-Succinyldihydrolipoamide in the cytosol. succinyl-CoA:enzyme N6-(dihydrolipoyl)lysine S-succinyltransferase (EC 2.3.1.61), encoded by AT699_RS07660.
- Lipoamide + 3-Carboxy-1-hydroxypropyl-ThPP ⇌ TPP + S-Succinyldihydrolipoamide in the cytosol. 3-Carboxy-1-hydroxypropyl-ThPP:lipoamde (EC 1.2.4.2), encoded by AT699_RS07655.
- 2-Oxoglutarate + TPP + H+ → CO2 + 3-Carboxy-1-hydroxypropyl-ThPP in the cytosol. 2-Oxoglutarate:Thiamin diphosphate 2-oxidoreductase(decarboxylating (EC 1.2.4.2), encoded by AT699_RS07655.
- L-Malate ⇌ H2O + Fumarate in the cytosol. (S)-malate hydro-lyase (fumarate-forming) (EC 4.2.1.2), encoded by (AT699_RS27155 and AT699_RS04405) or AT699_RS04565.
- NADP + Isocitrate ⇌ NADPH + H+ + Oxalosuccinate in the cytosol. Isocitrate:NADP+ oxidoreductase (decarboxylating) (EC 1.1.1.42), encoded by AT699_RS14680 and AT699_RS06065.
- H+ + Oxalosuccinate → CO2 + 2-Oxoglutarate in the cytosol. oxalosuccinate carboxy-lyase (2-oxoglutarate-forming) (EC 1.1.1.42, 4.1.1.-), encoded by AT699_RS14680 and AT699_RS06065.